A KEGG organism pathway
Organism: Glaesserella parasuis SH03 (Prokaryotes > Bacteria > other Gammaproteobacteria > Glaesserella)
Projected from a reference pathway through KEGG orthologs, so not all of it need apply to this organism.

## Reaction sequence 1
1. Chorismate <=> Isochorismate (R01717, EC 5.4.4.2). Catalysed by menaquinone-specific isochorismate synthase: JL26_11070.
2. Isochorismate => 2-Succinyl-5-enolpyruvyl-6-hydroxy-3-cyclohexene-1-carboxylate. Isochorismate + 2-Oxoglutarate <=> 2-Succinyl-5-enolpyruvyl-6-hydroxy-3-cyclohexene-1-carboxylate + CO2 (R08165, EC 2.2.1.9). Catalysed by 2-succinyl-5-enolpyruvyl-6-hydroxy-3-cyclohexene-1-carboxylate synthase: JL26_11130.
3. 2-Succinyl-5-enolpyruvyl-6-hydroxy-3-cyclohexene-1-carboxylate => (1R,6R)-6-Hydroxy-2-succinylcyclohexa-2,4-diene-1-carboxylate. 2-Succinyl-5-enolpyruvyl-6-hydroxy-3-cyclohexene-1-carboxylate <=> (1R,6R)-6-Hydroxy-2-succinylcyclohexa-2,4-diene-1-carboxylate + Pyruvate (R08166, EC 4.2.99.20). Catalysed by 2-succinyl-6-hydroxy-2,4-cyclohexadiene-1-carboxylate synthase: JL26_11125.
4. (1R,6R)-6-Hydroxy-2-succinylcyclohexa-2,4-diene-1-carboxylate => 2-Succinylbenzoate. 2-Succinylbenzoate + H2O <=> (1R,6R)-6-Hydroxy-2-succinylcyclohexa-2,4-diene-1-carboxylate (R04031, EC 4.2.1.113). Catalysed by o-succinylbenzoate synthase: JL26_04200.
5. 2-Succinylbenzoate => 2-Succinylbenzoyl-CoA. ATP + 2-Succinylbenzoate + CoA <=> AMP + Diphosphate + 2-Succinylbenzoyl-CoA (R04030, EC 6.2.1.26). Catalysed by o-succinylbenzoate---CoA ligase: JL26_04105.
6. 2-Succinylbenzoyl-CoA <=> 1,4-Dihydroxy-2-naphthoyl-CoA. 2-Succinylbenzoyl-CoA <=> 1,4-Dihydroxy-2-naphthoyl-CoA + H2O (R07263, EC 4.1.3.36). Catalysed by naphthoate synthase: JL26_08720.
7. 1,4-Dihydroxy-2-naphthoyl-CoA => 1,4-Dihydroxy-2-naphthoate. 1,4-Dihydroxy-2-naphthoyl-CoA + H2O <=> 1,4-Dihydroxy-2-naphthoate + CoA (R07262, EC 3.1.2.28). Catalysed by 1,4-dihydroxy-2-naphthoyl-CoA hydrolase: JL26_06135.
8. 1,4-Dihydroxy-2-naphthoate + all-trans-Polyprenyl diphosphate => Demethylmenaquinol. all-trans-Polyprenyl diphosphate + 1,4-Dihydroxy-2-naphthoate <=> Demethylmenaquinol + Diphosphate + CO2 (R10757, EC 2.5.1.74). Catalysed by 1,4-dihydroxy-2-naphthoate polyprenyltransferase: JL26_00640.
9. Demethylmenaquinol => Menaquinol. Demethylmenaquinol + S-Adenosyl-L-methionine <=> Menaquinol + S-Adenosyl-L-homocysteine (R09736, EC 2.1.1.163). Catalysed by demethylmenaquinone methyltransferase / 2-methoxy-6-polyprenyl-1,4-benzoquinol methylase: ubiE (JL26_07210).

## Reaction sequence 2
1. Chorismate <=> 4-Hydroxybenzoate. 4-Hydroxybenzoate + Pyruvate <=> Chorismate (R01302, EC 4.1.3.40). Catalysed by chorismate lyase: JL26_07815.
2. 4-Hydroxybenzoate + all-trans-Polyprenyl diphosphate => 4-Hydroxy-3-polyprenylbenzoate. all-trans-Polyprenyl diphosphate + 4-Hydroxybenzoate <=> 4-Hydroxy-3-polyprenylbenzoate + Diphosphate (R05000, EC 2.5.1.39). Catalysed by 4-hydroxybenzoate polyprenyltransferase: ubiA (JL26_02195).
3. 4-Hydroxy-3-polyprenylbenzoate => 2-Polyprenylphenol. 2-Polyprenylphenol + CO2 <=> 4-Hydroxy-3-polyprenylbenzoate (R04985, EC 4.1.1.98). Catalysed by 4-hydroxy-3-polyprenylbenzoate decarboxylase: JL26_07830; flavin prenyltransferase: JL26_04450.
4. 2-Polyprenylphenol => 2-Polyprenyl-6-hydroxyphenol. 2-Polyprenylphenol + NADPH + H+ + Oxygen <=> 2-Polyprenyl-6-hydroxyphenol + NADP+ + H2O (R08768, EC 1.14.13.240). Catalysed by 2-polyprenylphenol 6-hydroxylase: JL26_05620.
5. 2-Polyprenyl-6-hydroxyphenol => 2-Polyprenyl-6-methoxyphenol. 2-Polyprenyl-6-hydroxyphenol + S-Adenosyl-L-methionine <=> 2-Polyprenyl-6-methoxyphenol + S-Adenosyl-L-homocysteine (R08769, EC 2.1.1.222). Catalysed by 2-polyprenyl-6-hydroxyphenyl methylase / 3-demethylubiquinone-9 3-methyltransferase: JL26_03360.
6. 2-Polyprenyl-6-methoxyphenol => 2-Methoxy-6-all-trans-polyprenyl-1,4-benzoquinol. 2-Polyprenyl-6-methoxyphenol + Oxygen <=> 2-Methoxy-6-all-trans-polyprenyl-1,4-benzoquinol + H2O (R12658, EC 1.14.13.-). Catalysed by 2-octaprenyl-6-methoxyphenol hydroxylase: JL26_02830.
7. 2-Methoxy-6-all-trans-polyprenyl-1,4-benzoquinol => 5-Methoxy-2-methyl-3-(all-trans-polyprenyl)benzene-1,4-diol. S-Adenosyl-L-methionine + 2-Methoxy-6-all-trans-polyprenyl-1,4-benzoquinol <=> S-Adenosyl-L-homocysteine + 5-Methoxy-2-methyl-3-(all-trans-polyprenyl)benzene-1,4-diol (R09737, EC 2.1.1.201). Catalysed by demethylmenaquinone methyltransferase / 2-methoxy-6-polyprenyl-1,4-benzoquinol methylase: ubiE.
8. 5-Methoxy-2-methyl-3-(all-trans-polyprenyl)benzene-1,4-diol => 3-Demethylubiquinol. 5-Methoxy-2-methyl-3-(all-trans-polyprenyl)benzene-1,4-diol + Reduced acceptor + Oxygen <=> 3-Demethylubiquinol + Acceptor + H2O (R12067, EC 1.14.99.60). Catalysed by 3-demethoxyubiquinol 3-hydroxylase: ubiF (JL26_10155).
9. 3-Demethylubiquinol => Ubiquinol. S-Adenosyl-L-methionine + 3-Demethylubiquinol <=> S-Adenosyl-L-homocysteine + Ubiquinol (R12657, EC 2.1.1.64). Catalysed by 2-polyprenyl-6-hydroxyphenyl methylase / 3-demethylubiquinone-9 3-methyltransferase: JL26_03360.

## Further reactions
- Links 2-Polyprenyl-3-methyl-6-methoxy-1,4-benzoquinone and 2-Polyprenyl-3-methyl-5-hydroxy-6-methoxy-1,4-benzoquinone. 2-Polyprenyl-3-methyl-6-methoxy-1,4-benzoquinone + Reduced acceptor + Oxygen <=> 2-Polyprenyl-3-methyl-5-hydroxy-6-methoxy-1,4-benzoquinone + Acceptor + H2O (R08775, EC 1.14.13.-). Catalysed by 3-demethoxyubiquinol 3-hydroxylase: ubiF.
- 2-Polyprenyl-6-methoxyphenol + Oxygen <=> 2-Polyprenyl-6-methoxy-1,4-benzoquinone + H2O (R08773, EC 1.14.13.-). Catalysed by 2-octaprenyl-6-methoxyphenol hydroxylase: JL26_02830.
- 2-Polyprenyl-6-methoxy-1,4-benzoquinone + S-Adenosyl-L-methionine <=> 2-Polyprenyl-3-methyl-6-methoxy-1,4-benzoquinone + S-Adenosyl-L-homocysteine (R08774). Catalysed by demethylmenaquinone methyltransferase / 2-methoxy-6-polyprenyl-1,4-benzoquinol methylase: ubiE.

The pathway described above: Ubiquinone and other terpenoid-quinone biosynthesis - Glaesserella parasuis SH03
KEGG pathway hpas00130
Class: Metabolism > Metabolism of cofactors and vitamins

Ubiquinone (UQ), also called coenzyme Q, and plastoquinone (PQ) are electron carriers in oxidative phosphorylation and photosynthesis, respectively. The quinoid nucleus of ubiquinone is derived from the shikimate pathway; 4-hydroxybenzoate is directly formed from chorismate in bacteria, while it can be formed from either chorismate or tyrosine in yeast. The following biosynthesis of terpenoid moiety involves reactions of prenylation, decarboxylation, and three hydroxylations alternating with three methylations. The order of these reactions are somewhat different between bacteria and yeast. Phylloquinone (vitamin K1), menaquinone (vitamin K2), and tocopherol (vitamin E) are fat-soluble vitamins. Phylloquinone is a compound present in all photosynthetic plants serving as a cofactor for photosystem I-mediated electron transport. Menaquinone is an obligatory component of the electron-transfer pathway in bacteria.

## Modules complete in this genome
- Menaquinone biosynthesis, chorismate (+ polyprenyl-PP) => menaquinol (M00116)
- Ubiquinone biosynthesis, prokaryotes, chorismate (+ polyprenyl-PP) => ubiquinol (M00117)
